Lactobacillus johnsonii ATCC 33200 (Tjmoutinho/Lactobacillus): Glycine, serine and threonine metabolism
Organism: Lactobacillus johnsonii ATCC 33200
8 reactions and 8 genes.
The model file names no subsystems; reactions are grouped by the subsystem or pathway that their identifiers have in BiGG, VMH, KEGG or MetaCyc, so a group may be only a fragment of its pathway.

1. ATP:L-aspartate 4-phosphotransferase (rxn00337_c), EC 2.7.2.4
   ATP + L-Aspartate <-> ADP + 4-Phospho-L-aspartate  (cytosol)
   Genes: 525330_._3_._peg_._830

2. L-Aspartate-4-semialdehyde:NADP+ oxidoreductase (phosphorylating) (rxn01643_c), EC 1.2.1.11
   NADPH + H+ + 4-Phospho-L-aspartate -> NADP + Phosphate + L-Aspartate4-semialdehyde  (cytosol)
   Genes: 525330_._3_._peg_._837 or 525330_._3_._peg_._837

3. ATP:(R)-glycerate 3-phosphotransferase (rxn01102_c), EC 2.7.1.31
   ATP + Glycerate <-> ADP + H+ + 3-Phosphoglycerate  (cytosol)
   Genes: 525330_._3_._peg_._966 or 525330_._3_._peg_._286

4. rxn12191 (rxn12191_c), EC 1.1.1.-, 1.1.1.1
   NADP + Choline <-> NADPH + H+ + Betaine aldehyde  (cytosol)
   Genes: 525330_._3_._peg_._2

5. choline dehydrogenase (rxn10770_c), EC 1.1.1.1
   NAD + Choline <-> NADH + H+ + Betaine aldehyde  (cytosol)
   Genes: 525330_._3_._peg_._2

6. S-Adenosyl-L-methionine:glycine N-methyltransferase (rxn00270_c), EC 2.1.1.156, 2.1.1.162, 2.1.1.20
   S-Adenosyl-homocysteine + H+ + Sarcosine -> S-Adenosyl-L-methionine + Glycine  (cytosol)

7. 5,10-Methylenetetrahydrofolate:glycine hydroxymethyltransferase (rxn00692_c), EC 2.1.2.1
   H2O + Glycine + 5-10-Methylenetetrahydrofolate <-> L-Serine + Tetrahydrofolate  (cytosol)
   Genes: 525330_._3_._peg_._1259

8. L-serine ammonia-lyase (rxn00165_c), EC 4.2.1.13, 4.3.1.17, 4.3.1.19
   L-Serine -> NH3 + Pyruvate  (cytosol)
   Genes: 525330_._3_._peg_._1020 and 525330_._3_._peg_._1021

Genes: 525330_._3_._peg_._1020, 525330_._3_._peg_._1021, 525330_._3_._peg_._830, 525330_._3_._peg_._966, 525330_._3_._peg_._286, 525330_._3_._peg_._1259, 525330_._3_._peg_._837, 525330_._3_._peg_._2